SRR22360822_bin.19 (ParkinsonLab/Chicken_microbiome): L-methionine degradation II
Organism: an organism or community that the file does not name
4 reactions and 1 gene.

- H2O + L-Methionine → NH3 + MTTL + 2-Oxobutyrate in the cytosol. L-methionine methanethiol-lyase (deaminating;2-oxobutanoate-forming) (EC 4.4.1.11), encoded by k141_76416_1760_567. KEGG R00654; MetaNetX MNXR101474.
- H2O + Selenomethionine ⇌ NH3 + 2-Oxobutyrate + Methaneselenol in the cytosol. Selenomethionine methanethiol-lyase (deaminating) (EC 4.4.1.11), encoded by k141_76416_1760_567. KEGG R04770; MetaNetX MNXR109104.
- L-Methionine ⇌ MTTL + 2-Aminobut-2-enoate in the cytosol. L-methionine methanethiol-lyase (EC 4.4.1.11), encoded by k141_76416_1760_567. KEGG R08635; MetaNetX MNXR112155.
- H2O + 2-Aminobut-2-enoate → NH3 + 2-Oxobutyrate in the cytosol. 2-Aminobut-2-enoate aminohydrolase (spontaneous) (EC 4.4.1.11), encoded by k141_76416_1760_567. KEGG R08637; MetaNetX MNXR112157.